# Degradation of aromatic compounds - Corynebacterium diphtheriae VA01
KEGG pathway cdv01220
Organism: Corynebacterium diphtheriae VA01 (Prokaryotes > Bacteria > Actinomycetota > Corynebacterium)
Genes are placed on KEGG's reference pathway by orthology. The organism may not use every step.
Only part of this genome's gene assignments is listed here.
Class: Pathway map

Reactions
- 1-Hydroxymethylnaphthalene => 1-Naphthaldehyde. 1-Hydroxymethylnaphthalene + NAD+ <=> 1-Naphthaldehyde + NADH + H+ (R06917, EC 1.1.1.1). Catalysed by alcohol dehydrogenase, propanol-preferring: adhA (CDVA01_1934).
- (2-Naphthyl)methanol => 2-Naphthaldehyde. (2-Naphthyl)methanol + NAD+ <=> 2-Naphthaldehyde + NADH + H+ (R06927, EC 1.1.1.1). Catalysed by alcohol dehydrogenase, propanol-preferring: adhA.
